AGORA2 Streptococcus agalactiae FSL S3 586: Fatty acid synthesis
Organism: Streptococcus agalactiae FSL S3 586
120 reactions and 9 genes.

1. 10-methyl-undecanoyl-ACPmalonyl-[acyl-carrier-protein] C-acyltransferase (decarboxylating), EC 2.3.1.41
   10-methyl-undecanoyl-ACP + proton + Malonyl-[acyl-carrier protein] => 12-methyl-3-oxo-tridecanoyl-ACP + acyl carrier protein + Carbon dioxide  (cytosol)
   Genes: SAG0014_RS14190 and (SAG0014_RS14165 or SAG0014_RS22025)

2. 12-methyl-3-oxo-tridecanoyl-ACPNADP+ oxidoreductase, EC 1.1.1.100
   12-methyl-3-oxo-tridecanoyl-ACP + proton + Nicotinamide adenine dinucleotide phosphate - reduced <=> 12-methyl-3-hydroxy-tridecanoyl-ACP + Nicotinamide adenine dinucleotide phosphate  (cytosol)
   Genes: SAG0014_RS14170 or SAG0014_RS22060

3. 12-methyl-tridecanoyl-ACPmalonyl-[acyl-carrier-protein] C-acyltransferase (decarboxylating), EC 2.3.1.41
   12-methyl-tridecanoyl-ACP + proton + Malonyl-[acyl-carrier protein] => 14-methyl-3-oxo-pentadecanoyl-ACP + acyl carrier protein + Carbon dioxide  (cytosol)
   Genes: (SAG0014_RS14165 or SAG0014_RS22025) and SAG0014_RS14190

4. 14-methyl-3-oxo-pentadecanoyl-ACPNADP+ oxidoreductase, EC 1.1.1.100
   14-methyl-3-oxo-pentadecanoyl-ACP + proton + Nicotinamide adenine dinucleotide phosphate - reduced <=> 14-methyl-3-hydroxy-pentadecanoyl-ACP + Nicotinamide adenine dinucleotide phosphate  (cytosol)
   Genes: SAG0014_RS14170 or SAG0014_RS22060

5. 2-methylpropionyl-ACPmalonyl-[acyl-carrier-protein] C-acyltransferase (decarboxylating), EC 2.3.1.41
   2-methylpropionyl-ACP,isobutyryl-ACP + proton + Malonyl-[acyl-carrier protein] => 4-methyl-3-oxo-pentanoyl-ACP + acyl carrier protein + Carbon dioxide  (cytosol)
   Genes: (SAG0014_RS22025 or SAG0014_RS14165) and SAG0014_RS14190

6. 4-methyl-3-oxo-pentanoyl-ACPNADP+ oxidoreductase, EC 1.1.1.100
   4-methyl-3-oxo-pentanoyl-ACP + proton + Nicotinamide adenine dinucleotide phosphate - reduced <=> 4-methyl-3-hydroxy-pentanoyl-ACP + Nicotinamide adenine dinucleotide phosphate  (cytosol)
   Genes: SAG0014_RS14170 or SAG0014_RS22060

7. 3-methylbutanoyl-ACPmalonyl-[acyl-carrier-protein] C-acyltransferase (decarboxylating), EC 2.3.1.41
   3-methylbutanoyl-ACP,isovaleryl-ACP + proton + Malonyl-[acyl-carrier protein] => 5-methyl-3-oxo-hexanoyl-ACP + acyl carrier protein + Carbon dioxide  (cytosol)
   Genes: SAG0014_RS14190 and (SAG0014_RS14165 or SAG0014_RS22025)

8. 5-methyl-3-oxo-hexanoyl-ACPNADP+ oxidoreductase, EC 1.1.1.100
   5-methyl-3-oxo-hexanoyl-ACP + proton + Nicotinamide adenine dinucleotide phosphate - reduced <=> 5-methyl-3-hydroxy-hexanoyl-ACP + Nicotinamide adenine dinucleotide phosphate  (cytosol)
   Genes: SAG0014_RS22060 or SAG0014_RS14170

9. 5-methyl-3-hydroxy-hexanoyl-ACP hydro-lyase, EC 4.2.1.59
   5-methyl-3-hydroxy-hexanoyl-ACP => 5-methyl-trans-hex-2-enoyl-ACP + Water  (cytosol)

10. 5mthex2eACP[c][e]:nad[c]P+ oxidoreductase (A-specific), EC 1.3.1.10
   5-methyl-trans-hex-2-enoyl-ACP + proton + Nicotinamide adenine dinucleotide phosphate - reduced => 5-methyl-hexanoyl-ACP + Nicotinamide adenine dinucleotide phosphate  (cytosol)

11. 5-methyl-hexanoyl-ACPmalonyl-[acyl-carrier-protein] C-acyltransferase (decarboxylating), EC 2.3.1.41
   5-methyl-hexanoyl-ACP + proton + Malonyl-[acyl-carrier protein] => 7-methyl-3-oxo-octanoyl-ACP + acyl carrier protein + Carbon dioxide  (cytosol)
   Genes: SAG0014_RS14190 and (SAG0014_RS22025 or SAG0014_RS14165)

12. 7-methyl-3-oxo-octanoyl-ACPNADP+ oxidoreductase, EC 1.1.1.100
   7-methyl-3-oxo-octanoyl-ACP + proton + Nicotinamide adenine dinucleotide phosphate - reduced <=> 7-methyl-3-hydroxy-octanoyl-ACP + Nicotinamide adenine dinucleotide phosphate  (cytosol)
   Genes: SAG0014_RS22060 or SAG0014_RS14170

13. 7-methyl-3-hydroxy-octanoyl-ACP hydro-lyase, EC 4.2.1.59
   7-methyl-3-hydroxy-octanoyl-ACP => 7-methyl-trans-oct-2-enoyl-ACP + Water  (cytosol)

14. 7mtoct2eACP[c][e]:nad[c]P+ oxidoreductase (A-specific), EC 1.3.1.10
   7-methyl-trans-oct-2-enoyl-ACP + proton + Nicotinamide adenine dinucleotide phosphate - reduced => 7-methyl-octanoyl-ACP + Nicotinamide adenine dinucleotide phosphate  (cytosol)

15. 7-methyl-octanoyl-ACPmalonyl-[acyl-carrier-protein] C-acyltransferase (decarboxylating), EC 2.3.1.41
   7-methyl-octanoyl-ACP + proton + Malonyl-[acyl-carrier protein] => 9-methyl-3-oxo-decanoyl-ACP + acyl carrier protein + Carbon dioxide  (cytosol)
   Genes: SAG0014_RS14190 and (SAG0014_RS22025 or SAG0014_RS14165)

16. 9-methyl-3-oxo-decanoyl-ACPNADP+ oxidoreductase, EC 1.1.1.100
   9-methyl-3-oxo-decanoyl-ACP + proton + Nicotinamide adenine dinucleotide phosphate - reduced <=> 9-methyl-3-hydroxy-decanoyl-ACP + Nicotinamide adenine dinucleotide phosphate  (cytosol)
   Genes: SAG0014_RS14170 or SAG0014_RS22060

17. 9-methyl-3-hydroxy-decanoyl-ACP hydro-lyase, EC 4.2.1.59
   9-methyl-3-hydroxy-decanoyl-ACP => 9-methyl-trans-dec-2-enoyl-ACP + Water  (cytosol)

18. 9-methyl-trans-dec-2-enoyl-ACPNAD+ oxidoreductase (A-specific), EC 1.3.1.9
   9-methyl-trans-dec-2-enoyl-ACP + proton + Nicotinamide adenine dinucleotide - reduced => 9-methyl-decanoyl-ACP + Nicotinamide adenine dinucleotide  (cytosol)

19. 9-methyl-decanoyl-ACPmalonyl-[acyl-carrier-protein] C-acyltransferase (decarboxylating), EC 2.3.1.41
   9-methyl-decanoyl-ACP + proton + Malonyl-[acyl-carrier protein] => 11-methyl-3-oxo-dodecanoyl-ACP + acyl carrier protein + Carbon dioxide  (cytosol)
   Genes: (SAG0014_RS22025 or SAG0014_RS14165) and SAG0014_RS14190

20. 11-methyl-3-oxo-dodecanoyl-ACPNADP+ oxidoreductase, EC 1.1.1.100
   11-methyl-3-oxo-dodecanoyl-ACP + proton + Nicotinamide adenine dinucleotide phosphate - reduced <=> 11-methyl-3-hydroxy-dodecanoyl-ACP + Nicotinamide adenine dinucleotide phosphate  (cytosol)
   Genes: SAG0014_RS22060 or SAG0014_RS14170

21. 11-methyl-3-hydroxy-dodecanoyl-ACP hydro-lyase, EC 4.2.1.59
   11-methyl-3-hydroxy-dodecanoyl-ACP => 11-methyl-trans-dodec-2-enoyl-ACP + Water  (cytosol)

22. 11-methyl-trans-dodec-2-enoyl-ACPNAD+ oxidoreductase (A-specific), EC 1.3.1.9
   11-methyl-trans-dodec-2-enoyl-ACP + proton + Nicotinamide adenine dinucleotide - reduced => 11-methyl-dodecanoyl-ACP + Nicotinamide adenine dinucleotide  (cytosol)

23. 11-methyl-dodecanoyl-ACPmalonyl-[acyl-carrier-protein] C-acyltransferase (decarboxylating), EC 2.3.1.41
   11-methyl-dodecanoyl-ACP + proton + Malonyl-[acyl-carrier protein] => 13-methyl-3-oxo-tetra-decanoyl-ACP + acyl carrier protein + Carbon dioxide  (cytosol)
   Genes: (SAG0014_RS14165 or SAG0014_RS22025) and SAG0014_RS14190

24. 13-methyl-3-oxo-tetra-decanoyl-ACPNADP+ oxidoreductase, EC 1.1.1.100
   13-methyl-3-oxo-tetra-decanoyl-ACP + proton + Nicotinamide adenine dinucleotide phosphate - reduced <=> 13-methyl-3-hydroxy-tetra-decanoyl-ACP + Nicotinamide adenine dinucleotide phosphate  (cytosol)
   Genes: SAG0014_RS14170 or SAG0014_RS22060

25. 13-methyl-3-hydroxy-tetra-decanoyl-ACP hydro-lyase, EC 4.2.1.59
   13-methyl-3-hydroxy-tetra-decanoyl-ACP => 13-methyl-trans-tetra-dec-2-enoyl-ACP + Water  (cytosol)

26. 13-methyl-trans-tetra-dec-2-enoyl-ACPNAD+ oxidoreductase (A-specific), EC 1.3.1.9
   13-methyl-trans-tetra-dec-2-enoyl-ACP + proton + Nicotinamide adenine dinucleotide - reduced => 13-methyl-tetra-decanoyl-ACP + Nicotinamide adenine dinucleotide  (cytosol)

27. 13-methyl-tetra-decanoyl-ACPmalonyl-[acyl-carrier-protein] C-acyltransferase (decarboxylating), EC 2.3.1.41
   13-methyl-tetra-decanoyl-ACP + proton + Malonyl-[acyl-carrier protein] => 15-methyl-3-oxo-hexa-decanoyl-ACP + acyl carrier protein + Carbon dioxide  (cytosol)
   Genes: (SAG0014_RS14165 or SAG0014_RS22025) and SAG0014_RS14190

28. 15-methyl-3-oxo-hexa-decanoyl-ACPNADP+ oxidoreductase, EC 1.1.1.100
   15-methyl-3-oxo-hexa-decanoyl-ACP + proton + Nicotinamide adenine dinucleotide phosphate - reduced <=> 15-methyl-3-hydroxy-hexa-decanoyl-ACP + Nicotinamide adenine dinucleotide phosphate  (cytosol)
   Genes: SAG0014_RS14170 or SAG0014_RS22060

29. 15-methyl-3-hydroxy-hexa-decanoyl-ACP hydro-lyase, EC 4.2.1.59
   15-methyl-3-hydroxy-hexa-decanoyl-ACP => 15-methyl-trans-hexa-dec-2-enoyl-ACP + Water  (cytosol)

30. 15mtpalm2eACP[c][e]:nad[c]P+ oxidoreductase (A-specific), EC 1.3.1.10
   15-methyl-trans-hexa-dec-2-enoyl-ACP + proton + Nicotinamide adenine dinucleotide phosphate - reduced => 15-methyl-hexa-decanoyl-ACP + Nicotinamide adenine dinucleotide phosphate  (cytosol)

31. 4-methyl-3-oxo-hexanoyl-ACPmalonyl-[acyl-carrier-protein] C-acyltransferase (decarboxylating), EC 2.3.1.41
   2-methylbutanoyl-ACP,2-methylbutyryl-ACP + proton + Malonyl-[acyl-carrier protein] => 4-methyl-3-oxo-hexanoyl-ACP + acyl carrier protein + Carbon dioxide  (cytosol)
   Genes: (SAG0014_RS14165 or SAG0014_RS22025) and SAG0014_RS14190

32. 4-methyl-3-oxo-hexanoyl-ACPNADP+ oxidoreductase, EC 1.1.1.100
   4-methyl-3-oxo-hexanoyl-ACP + proton + Nicotinamide adenine dinucleotide phosphate - reduced <=> 4-methyl-3-hydroxy-hexanoyl-ACP + Nicotinamide adenine dinucleotide phosphate  (cytosol)
   Genes: SAG0014_RS22060 or SAG0014_RS14170

33. 4-methyl-3-hydroxy-hexanoyl-ACP hydro-lyase, EC 4.2.1.59
   4-methyl-3-hydroxy-hexanoyl-ACP => 4-methyl-trans-hex-2-enoyl-ACP + Water  (cytosol)

34. 4mthex2eACP[c][e]:nad[c]P+ oxidoreductase (A-specific), EC 1.3.1.10
   4-methyl-trans-hex-2-enoyl-ACP + proton + Nicotinamide adenine dinucleotide phosphate - reduced => 4-methyl-hexanoyl-ACP + Nicotinamide adenine dinucleotide phosphate  (cytosol)

35. 4-methyl-hexanoyl-ACPmalonyl-[acyl-carrier-protein] C-acyltransferase (decarboxylating), EC 2.3.1.41
   4-methyl-hexanoyl-ACP + proton + Malonyl-[acyl-carrier protein] => 6-methyl-3-oxo-octanoyl-ACP + acyl carrier protein + Carbon dioxide  (cytosol)
   Genes: SAG0014_RS14190 and (SAG0014_RS22025 or SAG0014_RS14165)

36. 6-methyl-3-oxo-octanoyl-ACPNADP+ oxidoreductase, EC 1.1.1.100
   6-methyl-3-oxo-octanoyl-ACP + proton + Nicotinamide adenine dinucleotide phosphate - reduced <=> 6-methyl-3-hydroxy-octanoyl-ACP + Nicotinamide adenine dinucleotide phosphate  (cytosol)
   Genes: SAG0014_RS14170 or SAG0014_RS22060

37. 6-methyl-3-hydroxy-octanoyl-ACP hydro-lyase, EC 4.2.1.59
   6-methyl-3-hydroxy-octanoyl-ACP => 6-methyl-trans-oct-2-enoyl-ACP + Water  (cytosol)

38. 6-methyl-trans-oct-2-enoyl-ACPNAD+ oxidoreductase (A-specific), EC 1.3.1.9
   6-methyl-trans-oct-2-enoyl-ACP + proton + Nicotinamide adenine dinucleotide - reduced => 6-methyl-octanoyl-ACP + Nicotinamide adenine dinucleotide  (cytosol)

39. 6-methyl-octanoyl-ACPmalonyl-[acyl-carrier-protein] C-acyltransferase (decarboxylating), EC 2.3.1.41
   6-methyl-octanoyl-ACP + proton + Malonyl-[acyl-carrier protein] => 8-methyl-3-oxo-decanoyl-ACP + acyl carrier protein + Carbon dioxide  (cytosol)
   Genes: SAG0014_RS14190 and (SAG0014_RS14165 or SAG0014_RS22025)

40. 8-methyl-3-oxo-decanoyl-ACPNADP+ oxidoreductase, EC 1.1.1.100
   8-methyl-3-oxo-decanoyl-ACP + proton + Nicotinamide adenine dinucleotide phosphate - reduced <=> 8-methyl-3-hydroxy-decanoyl-ACP + Nicotinamide adenine dinucleotide phosphate  (cytosol)
   Genes: SAG0014_RS14170 or SAG0014_RS22060

41. 8-methyl-3-hydroxy-decanoyl-ACP hydro-lyase, EC 4.2.1.59
   8-methyl-3-hydroxy-decanoyl-ACP => 8-methyl-trans-dec-2-enoyl-ACP + Water  (cytosol)

42. 8-methyl-trans-dec-2-enoyl-ACPNAD+ oxidoreductase (A-specific), EC 1.3.1.9
   8-methyl-trans-dec-2-enoyl-ACP + proton + Nicotinamide adenine dinucleotide - reduced => 8-methyl-decanoyl-ACP + Nicotinamide adenine dinucleotide  (cytosol)

43. 8-methyl-decanoyl-ACPmalonyl-[acyl-carrier-protein] C-acyltransferase (decarboxylating), EC 2.3.1.41
   8-methyl-decanoyl-ACP + proton + Malonyl-[acyl-carrier protein] => 10-methyl-3-oxo-dodecanoyl-ACP + acyl carrier protein + Carbon dioxide  (cytosol)
   Genes: (SAG0014_RS14165 or SAG0014_RS22025) and SAG0014_RS14190

44. 10-methyl-3-oxo-dodecanoyl-ACPNADP+ oxidoreductase, EC 1.1.1.100
   10-methyl-3-oxo-dodecanoyl-ACP + proton + Nicotinamide adenine dinucleotide phosphate - reduced <=> 10-methyl-3-hydroxy-dodecanoyl-ACP + Nicotinamide adenine dinucleotide phosphate  (cytosol)
   Genes: SAG0014_RS22060 or SAG0014_RS14170

45. 10-methyl-3-hydroxy-dodecanoyl-ACP hydro-lyase, EC 4.2.1.59
   10-methyl-3-hydroxy-dodecanoyl-ACP => 10-methyl-trans-dodec-2-enoyl-ACP + Water  (cytosol)

46. 10mtddec2eACP[c][e]:nad[c]P+ oxidoreductase (A-specific), EC 1.3.1.10
   10-methyl-trans-dodec-2-enoyl-ACP + proton + Nicotinamide adenine dinucleotide phosphate - reduced => 10-methyl-dodecanoyl-ACP + Nicotinamide adenine dinucleotide phosphate  (cytosol)

47. 10-methyl-dodecanoyl-ACPmalonyl-[acyl-carrier-protein] C-acyltransferase (decarboxylating), EC 2.3.1.41
   10-methyl-dodecanoyl-ACP + proton + Malonyl-[acyl-carrier protein] => 12-methyl-3-oxo-tetra-decanoyl-ACP + acyl carrier protein + Carbon dioxide  (cytosol)
   Genes: (SAG0014_RS14165 or SAG0014_RS22025) and SAG0014_RS14190

48. 12-methyl-3-oxo-tetra-decanoyl-ACPNADP+ oxidoreductase, EC 1.1.1.100
   12-methyl-3-oxo-tetra-decanoyl-ACP + proton + Nicotinamide adenine dinucleotide phosphate - reduced <=> 12-methyl-3-hydroxy-tetra-decanoyl-ACP + Nicotinamide adenine dinucleotide phosphate  (cytosol)
   Genes: SAG0014_RS22060 or SAG0014_RS14170

49. 12-methyl-3-hydroxy-tetra-decanoyl-ACP hydro-lyase, EC 4.2.1.59
   12-methyl-3-hydroxy-tetra-decanoyl-ACP => 12-methyl-trans-tetra-dec-2-enoyl-ACP + Water  (cytosol)

50. 12-methyl-trans-tetra-dec-2-enoyl-ACPNAD+ oxidoreductase (A-specific), EC 1.3.1.9
   12-methyl-trans-tetra-dec-2-enoyl-ACP + proton + Nicotinamide adenine dinucleotide - reduced => 12-methyl-tetra-decanoyl-ACP + Nicotinamide adenine dinucleotide  (cytosol)

51. 12-methyl-tetra-decanoyl-ACPmalonyl-[acyl-carrier-protein] C-acyltransferase (decarboxylating), EC 2.3.1.41
   12-methyl-tetra-decanoyl-ACP + proton + Malonyl-[acyl-carrier protein] => 14-methyl-3-oxo-hexa-decanoyl-ACP + acyl carrier protein + Carbon dioxide  (cytosol)
   Genes: (SAG0014_RS14165 or SAG0014_RS22025) and SAG0014_RS14190

52. 14-methyl-3-oxo-hexa-decanoyl-ACPNADP+ oxidoreductase, EC 1.1.1.100
   14-methyl-3-oxo-hexa-decanoyl-ACP + proton + Nicotinamide adenine dinucleotide phosphate - reduced <=> 14-methyl-3-hydroxy-hexa-decanoyl-ACP + Nicotinamide adenine dinucleotide phosphate  (cytosol)
   Genes: SAG0014_RS14170 or SAG0014_RS22060

53. 14-methyl-3-hydroxy-hexa-decanoyl-ACP hydro-lyase, EC 4.2.1.59
   14-methyl-3-hydroxy-hexa-decanoyl-ACP => 14-methyl-trans-hexa-dec-2-enoyl-ACP + Water  (cytosol)

54. 14mtpalm2eACP[c][e]:nad[c]P+ oxidoreductase (A-specific), EC 1.3.1.10
   14-methyl-trans-hexa-dec-2-enoyl-ACP + proton + Nicotinamide adenine dinucleotide phosphate - reduced => 14-methyl-hexa-decanoyl-ACP + Nicotinamide adenine dinucleotide phosphate  (cytosol)

55. 4-methyl-pentanoyl-ACPmalonyl-[acyl-carrier-protein] C-acyltransferase (decarboxylating), EC 2.3.1.41
   4-methyl-pentanoyl-ACP + proton + Malonyl-[acyl-carrier protein] => 6-methyl-3-oxo-heptanoyl-ACP + acyl carrier protein + Carbon dioxide  (cytosol)
   Genes: (SAG0014_RS14165 or SAG0014_RS22025) and SAG0014_RS14190

56. 6-methyl-3-oxo-heptanoyl-ACPNADP+ oxidoreductase, EC 1.1.1.100
   6-methyl-3-oxo-heptanoyl-ACP + proton + Nicotinamide adenine dinucleotide phosphate - reduced <=> 6-methyl-3-hydroxy-heptanoyl-ACP + Nicotinamide adenine dinucleotide phosphate  (cytosol)
   Genes: SAG0014_RS14170 or SAG0014_RS22060

57. 6-methyl-heptanoyl-ACPmalonyl-[acyl-carrier-protein] C-acyltransferase (decarboxylating), EC 2.3.1.41
   6-methyl-heptanoyl-ACP + proton + Malonyl-[acyl-carrier protein] => 8-methyl-3-oxo-nonanoyl-ACP + acyl carrier protein + Carbon dioxide  (cytosol)
   Genes: (SAG0014_RS14165 or SAG0014_RS22025) and SAG0014_RS14190

58. 8-methyl-3-oxo-nonanoyl-ACPNADP+ oxidoreductase, EC 1.1.1.100
   8-methyl-3-oxo-nonanoyl-ACP + proton + Nicotinamide adenine dinucleotide phosphate - reduced <=> 8-methyl-3-hydroxy-nonanoyl-ACP + Nicotinamide adenine dinucleotide phosphate  (cytosol)
   Genes: SAG0014_RS22060 or SAG0014_RS14170

59. 8-methyl-nonanoyl-ACPmalonyl-[acyl-carrier-protein] C-acyltransferase (decarboxylating), EC 2.3.1.41
   8-methyl-nonanoyl-ACP + proton + Malonyl-[acyl-carrier protein] => 10-methyl-3-oxo-undecanoyl-ACP + acyl carrier protein + Carbon dioxide  (cytosol)
   Genes: SAG0014_RS14190 and (SAG0014_RS22025 or SAG0014_RS14165)

60. 10-methyl-3-oxo-undecanoyl-ACPNADP+ oxidoreductase, EC 1.1.1.100
   10-methyl-3-oxo-undecanoyl-ACP + proton + Nicotinamide adenine dinucleotide phosphate - reduced <=> 10-methyl-3-hydroxy-undecanoyl-ACP + Nicotinamide adenine dinucleotide phosphate  (cytosol)
   Genes: SAG0014_RS14170 or SAG0014_RS22060

61. 3-hydroxyacyl-CoA dehydratase (3-hydroxyisobutyryl-CoA), EC 4.2.1.17
   2-Methylprop-2-enoyl-CoA + Water => (S)-3-Hydroxyisobutyryl-CoA  (cytosol)
   Genes: WP_000667361.1

62. 2-Methylprop-2-enoyl-CoA (2-Methylbut-2-enoyl-CoA), EC 4.2.1.17
   2-methylcrotonoyl-CoA(4-) + Water <=> (2S,3S)-3-hydroxy-2-methylbutanoyl-CoA(4-)  (cytosol)
   Genes: WP_000667361.1

63. 3-hydroxyacyl-CoA dehydrogenase (2-Methylacetoacetyl-CoA), EC 1.1.1.35
   (2S,3S)-3-hydroxy-2-methylbutanoyl-CoA(4-) + Nicotinamide adenine dinucleotide <=> 2-methylacetoacetyl-CoA(4-) + proton + Nicotinamide adenine dinucleotide - reduced  (cytosol)
   Genes: (unknown gene and SAG0014_RS23940) or SAG0014_RS23940

64. Fatty-Acid- Coenzyme A Ligase (Tetradecanoate), EC 6.2.1.3
   ATP + Coenzyme A + tetradecanoate (n-C14:0) => AMP + Diphosphate + Tetradecanoyl-CoA (n-C14:0CoA)  (cytosol)
   Genes: WP_000894041.1 or SAG0014_RS18865

65. C160 Fatty Acid Activation, EC 6.2.1.3
   ATP + Coenzyme A + Hexadecanoate (n-C16:0) => AMP + Palmitoyl-CoA (n-C16:0CoA) + Diphosphate  (cytosol)
   Genes: SAG0014_RS18865 or WP_000894041.1

66. Fatty-Acid- Coenzyme A Ligase (Hexadecenoate)
   ATP + Coenzyme A + Hexadecenoate (n-C16:1) <=> AMP + Hexadecenoyl-CoA (n-C16:1CoA) + Diphosphate  (cytosol)
   Genes: SAG0014_RS18865 or WP_000894041.1

67. C180 Fatty Acid Activation, EC 6.2.1.3
   ATP + Coenzyme A + octadecanoate (n-C18:0) => AMP + Diphosphate + Stearoyl-CoA (n-C18:0CoA)  (cytosol)
   Genes: SAG0014_RS18865 or WP_000894041.1

68. C181 Fatty Acid Activation, EC 6.2.1.3
   ATP + Coenzyme A + octadecenoate (n-C18:1) => AMP + Octadecenoyl-CoA (n-C18:1CoA) + Diphosphate  (cytosol)
   Genes: SAG0014_RS18865 or WP_000894041.1

69. fatty-acid--CoA ligase (ANTEISO15), EC 6.2.1.3
   ATP + Coenzyme A + Fatty acid (Anteiso-C15:0) <=> fa4coa,Anteiso-C15:0 CoA Anteisopentadecanoyl-CoA + AMP + Diphosphate  (cytosol)
   Genes: SAG0014_RS18865 or WP_000894041.1

70. fatty-acid--CoA ligase (ANTEISO17), EC 6.2.1.3
   ATP + Coenzyme A + Fatty acid (Anteiso-C17:0) <=> fa12coa,Anteiso-C17:0 CoA Anteisoheptadecanoyl-CoA + AMP + Diphosphate  (cytosol)
   Genes: SAG0014_RS18865 or WP_000894041.1

71. fatty-acid--CoA ligase (ISO14), EC 6.2.1.3
   ATP + Coenzyme A + Fatty acid (Iso-C14:0) <=> AMP + fa1coa,Iso-C14:0 CoA Isotetradecanoyl-CoA + Diphosphate  (cytosol)
   Genes: SAG0014_RS18865 or WP_000894041.1

72. fatty-acid--CoA ligase (ISO15), EC 6.2.1.3
   ATP + Coenzyme A + Fatty acid (Iso-C15:0) <=> AMP + fa3coa,Iso-C15:0 CoA Isopentadecanoyl-CoA + Diphosphate  (cytosol)
   Genes: WP_000894041.1 or SAG0014_RS18865

73. fatty-acid--CoA ligase (ISO16), EC 6.2.1.3
   ATP + Coenzyme A + Fatty acid (iso-C16:0) <=> AMP + fa6coa,Iso-C16:0 CoA Isohexadecanoyl-CoA + Diphosphate  (cytosol)
   Genes: WP_000894041.1 or SAG0014_RS18865

74. fatty-acid--CoA ligase (ISO17), EC 6.2.1.3
   ATP + Coenzyme A + Fatty acid (Iso-C17:0) <=> AMP + fa11coa, Iso-C17:0 CoA Isoheptadecanoyl-CoA + Diphosphate  (cytosol)
   Genes: SAG0014_RS18865 or WP_000894041.1

75. 3-hydroxyacyl-CoA dehydrogenase (acetoacetyl-CoA), EC 1.1.1.35
   Acetoacetyl-CoA + proton + Nicotinamide adenine dinucleotide - reduced <=> (S)-3-hydroxybutanoyl-CoA(4-) + Nicotinamide adenine dinucleotide  (cytosol)
   Genes: (SAG0014_RS23940 and unknown gene) or SAG0014_RS23940

76. 3-hydroxyacyl-CoA dehydratase (3-hydroxybutanoyl-CoA), EC 4.2.1.17
   (S)-3-hydroxybutanoyl-CoA(4-) <=> crotonoyl-CoA(4-) + Water  (cytosol)
   Genes: WP_000667361.1

77. 3-hydroxyacyl-CoA dehydrogenase (3-oxohexanoyl-CoA), EC 1.1.1.35
   3-Oxohexanoyl-CoA + proton + Nicotinamide adenine dinucleotide - reduced <=> (S)-3-Hydroxyhexanoyl-CoA + Nicotinamide adenine dinucleotide  (cytosol)
   Genes: (unknown gene and SAG0014_RS23940) or SAG0014_RS23940

78. 3-hydroxyacyl-CoA dehydrogenase (3-oxooctanoyl-CoA), EC 1.1.1.35
   3-Oxooctanoyl-CoA + proton + Nicotinamide adenine dinucleotide - reduced <=> (S)-3-Hydroxyoctanoyl-CoA + Nicotinamide adenine dinucleotide  (cytosol)
   Genes: (SAG0014_RS23940 and unknown gene) or SAG0014_RS23940

79. 3-hydroxyacyl-CoA dehydratase (3-hydroxyoctanoyl-CoA), EC 4.2.1.17
   (S)-3-Hydroxyoctanoyl-CoA <=> Water + trans-Oct-2-enoyl-CoA  (cytosol)
   Genes: WP_000667361.1

80. 3-hydroxyacyl-CoA dehydrogenase (3-oxodecanoyl-CoA), EC 1.1.1.35
   3-Oxodecanoyl-CoA + proton + Nicotinamide adenine dinucleotide - reduced <=> (S)-3-Hydroxydecanoyl-CoA + Nicotinamide adenine dinucleotide  (cytosol)
   Genes: (unknown gene and SAG0014_RS23940) or SAG0014_RS23940

81. 3-hydroxyacyl-CoA dehydratase (3-hydroxydecanoyl-CoA), EC 4.2.1.17
   (S)-3-Hydroxydecanoyl-CoA <=> trans-Dec-2-enoyl-CoA + Water  (cytosol)
   Genes: WP_000667361.1

82. 3-hydroxyacyl-CoA dehydrogenase (3-oxododecanoyl-CoA), EC 1.1.1.35
   3-Oxododecanoyl-CoA + proton + Nicotinamide adenine dinucleotide - reduced <=> (S)-3-Hydroxydodecanoyl-CoA + Nicotinamide adenine dinucleotide  (cytosol)
   Genes: (unknown gene and SAG0014_RS23940) or SAG0014_RS23940

83. 3-hydroxyacyl-CoA dehydratase (3-hydroxydodecanoyl-CoA), EC 4.2.1.17
   (S)-3-Hydroxydodecanoyl-CoA <=> trans-Dodec-2-enoyl-CoA + Water  (cytosol)
   Genes: WP_000667361.1

84. 3-hydroxyacyl-CoA dehydrogenase (3-oxotetradecanoyl-CoA), EC 1.1.1.35
   3-Oxotetradecanoyl-CoA + proton + Nicotinamide adenine dinucleotide - reduced <=> (S)-3-Hydroxytetradecanoyl-CoA + Nicotinamide adenine dinucleotide  (cytosol)
   Genes: (SAG0014_RS23940 and unknown gene) or SAG0014_RS23940

85. 3-hydroxyacyl-CoA dehydratase (3-hydroxytetradecanoyl-CoA), EC 4.2.1.17
   (S)-3-Hydroxytetradecanoyl-CoA <=> Water + trans-Tetradec-2-enoyl-CoA  (cytosol)
   Genes: WP_000667361.1

86. 3-hydroxyacyl-CoA dehydrogenase (3-oxohexadecanoyl-CoA), EC 1.1.1.35
   3-oxopalmitoyl-CoA(4-) + proton + Nicotinamide adenine dinucleotide - reduced <=> (S)-3-Hydroxyhexadecanoyl-CoA + Nicotinamide adenine dinucleotide  (cytosol)
   Genes: (unknown gene and SAG0014_RS23940) or SAG0014_RS23940

87. 3-hydroxyacyl-CoA dehydratase (3-hydroxyhexadecanoyl-CoA), EC 4.2.1.17
   (S)-3-Hydroxyhexadecanoyl-CoA <=> Water + trans-Hexadec-2-enoyl-CoA  (cytosol)
   Genes: WP_000667361.1

88. 3-hydroxyadipyl-CoA dehydrogenase (NADH), EC 1.1.1.35
   (3S)-3-Hydroxyadipyl-CoA + Nicotinamide adenine dinucleotide => proton + Nicotinamide adenine dinucleotide - reduced + 3-Oxoadipyl-CoA  (cytosol)
   Genes: (unknown gene and SAG0014_RS23940) or SAG0014_RS23940

89. beta-ketoacyl-ACP synthase, EC 2.3.1.41
   Acetyl-ACP + proton + Malonyl-[acyl-carrier protein] => acyl carrier protein + Acetoacetyl-ACP + Carbon dioxide  (cytosol)
   Genes: (SAG0014_RS22025 or SAG0014_RS14165) and SAG0014_RS14190

90. 3-oxoacyl-[acyl-carrier-protein] reductase (n-C4:0), EC 1.1.1.100
   Acetoacetyl-ACP + proton + Nicotinamide adenine dinucleotide phosphate - reduced <=> (3R)-3-Hydroxyacyl-[acyl-carrier protein] + Nicotinamide adenine dinucleotide phosphate  (cytosol)
   Genes: SAG0014_RS14170 or SAG0014_RS22060

91. 3-hydroxyacyl-[acyl-carrier-protein] dehydratase (n-C4:0), EC 4.2.1.59
   (3R)-3-Hydroxyacyl-[acyl-carrier protein] => But-2-enoyl-[acyl-carrier protein] + Water  (cytosol)

92. enoyl-[acyl-carrier-protein] reductase (NADH) (n-C4:0), EC 1.3.1.9
   But-2-enoyl-[acyl-carrier protein] + proton + Nicotinamide adenine dinucleotide - reduced => Butyryl-ACP (n-C4:0ACP) + Nicotinamide adenine dinucleotide  (cytosol)

93. 3-oxoacyl-[acyl-carrier-protein] synthase (n-C6:0), EC 2.3.1.41
   Butyryl-ACP (n-C4:0ACP) + proton + Malonyl-[acyl-carrier protein] => 3-Oxohexanoyl-[acyl-carrier protein] + acyl carrier protein + Carbon dioxide  (cytosol)
   Genes: SAG0014_RS14190 and (SAG0014_RS22025 or SAG0014_RS14165)

94. 3-oxoacyl-[acyl-carrier-protein] reductase (n-C6:0), EC 1.1.1.100
   3-Oxohexanoyl-[acyl-carrier protein] + proton + Nicotinamide adenine dinucleotide phosphate - reduced <=> (R)-3-Hydroxyhexanoyl-[acyl-carrier protein] + Nicotinamide adenine dinucleotide phosphate  (cytosol)
   Genes: SAG0014_RS14170 or SAG0014_RS22060

95. 3-hydroxyacyl-[acyl-carrier-protein] dehydratase (n-C6:0), EC 4.2.1.59
   (R)-3-Hydroxyhexanoyl-[acyl-carrier protein] => Water + trans-Hex-2-enoyl-[acyl-carrier protein]  (cytosol)

96. enoyl-[acyl-carrier-protein] reductase (NADH) (n-C6:0), EC 1.3.1.9
   proton + Nicotinamide adenine dinucleotide - reduced + trans-Hex-2-enoyl-[acyl-carrier protein] => Hexanoyl-ACP (n-C6:0ACP) + Nicotinamide adenine dinucleotide  (cytosol)

97. 3-oxoacyl-[acyl-carrier-protein] synthase (n-C8:0), EC 2.3.1.41
   proton + Hexanoyl-ACP (n-C6:0ACP) + Malonyl-[acyl-carrier protein] => 3-Oxooctanoyl-[acyl-carrier protein] + acyl carrier protein + Carbon dioxide  (cytosol)
   Genes: SAG0014_RS14190 and (SAG0014_RS22025 or SAG0014_RS14165)

98. 3-oxoacyl-[acyl-carrier-protein] reductase (n-C8:0), EC 1.1.1.100
   3-Oxooctanoyl-[acyl-carrier protein] + proton + Nicotinamide adenine dinucleotide phosphate - reduced <=> (R)-3-Hydroxyoctanoyl-[acyl-carrier protein] + Nicotinamide adenine dinucleotide phosphate  (cytosol)
   Genes: SAG0014_RS22060 or SAG0014_RS14170

99. 3-hydroxyacyl-[acyl-carrier-protein] dehydratase (n-C8:0), EC 4.2.1.59
   (R)-3-Hydroxyoctanoyl-[acyl-carrier protein] => Water + trans-Oct-2-enoyl-[acyl-carrier protein]  (cytosol)

100. enoyl-[acyl-carrier-protein] reductase (NADH) (n-C8:0), EC 1.3.1.9
   proton + Nicotinamide adenine dinucleotide - reduced + trans-Oct-2-enoyl-[acyl-carrier protein] => Nicotinamide adenine dinucleotide + Octanoyl-ACP (n-C8:0ACP)  (cytosol)

101. 3-oxoacyl-[acyl-carrier-protein] synthase (n-C10:0), EC 2.3.1.41
   proton + Malonyl-[acyl-carrier protein] + Octanoyl-ACP (n-C8:0ACP) => 3-Oxodecanoyl-[acyl-carrier protein] + acyl carrier protein + Carbon dioxide  (cytosol)
   Genes: (SAG0014_RS22025 or SAG0014_RS14165) and SAG0014_RS14190

102. 3-oxoacyl-[acyl-carrier-protein] reductase (n-C10:0), EC 1.1.1.100
   3-Oxodecanoyl-[acyl-carrier protein] + proton + Nicotinamide adenine dinucleotide phosphate - reduced <=> (R)-3-Hydroxydecanoyl-[acyl-carrier protein] + Nicotinamide adenine dinucleotide phosphate  (cytosol)
   Genes: SAG0014_RS14170 or SAG0014_RS22060

103. 3-hydroxyacyl-[acyl-carrier-protein] dehydratase (n-C10:0), EC 4.2.1.59
   (R)-3-Hydroxydecanoyl-[acyl-carrier protein] => Water + trans-Dec-2-enoyl-[acyl-carrier protein]  (cytosol)

104. enoyl-[acyl-carrier-protein] reductase (NADH) (n-C10:0), EC 1.3.1.9
   proton + Nicotinamide adenine dinucleotide - reduced + trans-Dec-2-enoyl-[acyl-carrier protein] => Decanoyl-ACP (n-C10:0ACP) + Nicotinamide adenine dinucleotide  (cytosol)

105. 3-oxoacyl-[acyl-carrier-protein] synthase (n-C12:0), EC 2.3.1.41
   Decanoyl-ACP (n-C10:0ACP) + proton + Malonyl-[acyl-carrier protein] => 3-Oxododecanoyl-[acyl-carrier protein] + acyl carrier protein + Carbon dioxide  (cytosol)
   Genes: SAG0014_RS14190 and (SAG0014_RS22025 or SAG0014_RS14165)

106. 3-oxoacyl-[acyl-carrier-protein] reductase (n-C12:0), EC 1.1.1.100
   3-Oxododecanoyl-[acyl-carrier protein] + proton + Nicotinamide adenine dinucleotide phosphate - reduced <=> (R)-3-Hydroxydodecanoyl-[acyl-carrier protein] + Nicotinamide adenine dinucleotide phosphate  (cytosol)
   Genes: SAG0014_RS22060 or SAG0014_RS14170

107. 3-hydroxyacyl-[acyl-carrier-protein] dehydratase (n-C12:0), EC 4.2.1.59
   (R)-3-Hydroxydodecanoyl-[acyl-carrier protein] => Water + trans-Dodec-2-enoyl-[acyl-carrier protein]  (cytosol)

108. enoyl-[acyl-carrier-protein] reductase (NADH) (n-C12:0), EC 1.3.1.9
   proton + Nicotinamide adenine dinucleotide - reduced + trans-Dodec-2-enoyl-[acyl-carrier protein] => Dodecanoyl-ACP (n-C12:0ACP) + Nicotinamide adenine dinucleotide  (cytosol)

109. 3-oxoacyl-[acyl-carrier-protein] synthase (n-C14:0), EC 2.3.1.41
   Dodecanoyl-ACP (n-C12:0ACP) + proton + Malonyl-[acyl-carrier protein] => 3-Oxotetradecanoyl-[acyl-carrier protein] + acyl carrier protein + Carbon dioxide  (cytosol)
   Genes: SAG0014_RS14190 and (SAG0014_RS22025 or SAG0014_RS14165)

110. 3-oxoacyl-[acyl-carrier-protein] reductase (n-C14:0), EC 1.1.1.100
   3-Oxotetradecanoyl-[acyl-carrier protein] + proton + Nicotinamide adenine dinucleotide phosphate - reduced <=> (R)-3-Hydroxytetradecanoyl-[acyl-carrier protein] + Nicotinamide adenine dinucleotide phosphate  (cytosol)
   Genes: SAG0014_RS14170 or SAG0014_RS22060

111. 3-hydroxyacyl-[acyl-carrier-protein] dehydratase (n-C14:0), EC 4.2.1.59
   (R)-3-Hydroxytetradecanoyl-[acyl-carrier protein] => Water + trans-Tetradec-2-enoyl-[acyl-carrier protein]  (cytosol)

112. enoyl-[acyl-carrier-protein] reductase (NADH) (n-C14:0), EC 1.3.1.9
   proton + Nicotinamide adenine dinucleotide - reduced + trans-Tetradec-2-enoyl-[acyl-carrier protein] => Myristoyl-ACP (n-C14:0ACP) + Nicotinamide adenine dinucleotide  (cytosol)

113. 3-oxoacyl-[acyl-carrier-protein] synthase (n-C16:0), EC 2.3.1.41
   proton + Malonyl-[acyl-carrier protein] + Myristoyl-ACP (n-C14:0ACP) => 3-Oxohexadecanoyl-[acyl-carrier protein] + acyl carrier protein + Carbon dioxide  (cytosol)
   Genes: SAG0014_RS14190 and (SAG0014_RS14165 or SAG0014_RS22025)

114. 3-oxoacyl-[acyl-carrier-protein] reductase (n-C16:0), EC 1.1.1.100
   3-Oxohexadecanoyl-[acyl-carrier protein] + proton + Nicotinamide adenine dinucleotide phosphate - reduced <=> R-3-hydroxypalmitoyl-[acyl-carrier protein] + Nicotinamide adenine dinucleotide phosphate  (cytosol)
   Genes: SAG0014_RS14170 or SAG0014_RS22060

115. 3-hydroxyacyl-[acyl-carrier-protein] dehydratase (n-C16:0), EC 4.2.1.59
   R-3-hydroxypalmitoyl-[acyl-carrier protein] => Water + trans-Hexadec-2-enoyl-[acyl-carrier protein]  (cytosol)

116. enoyl-[acyl-carrier-protein] reductase (NADH) (n-C16:0), EC 1.3.1.9
   proton + Nicotinamide adenine dinucleotide - reduced + trans-Hexadec-2-enoyl-[acyl-carrier protein] => Nicotinamide adenine dinucleotide + Palmitoyl-ACP (n-C16:0ACP)  (cytosol)

117. 3-oxoacyl-[acyl-carrier-protein] synthase (n-C18:0), EC 2.3.1.41
   proton + Malonyl-[acyl-carrier protein] + Palmitoyl-ACP (n-C16:0ACP) => 3-Oxooctadecanoyl-[acyl-carrier protein] + acyl carrier protein + Carbon dioxide  (cytosol)
   Genes: SAG0014_RS14190 and (SAG0014_RS14165 or SAG0014_RS22025)

118. 3-oxoacyl-[acyl-carrier-protein] reductase (n-C18:0), EC 1.1.1.100
   3-Oxooctadecanoyl-[acyl-carrier protein] + proton + Nicotinamide adenine dinucleotide phosphate - reduced <=> (R)-3-Hydroxyoctadecanoyl-[acyl-carrier protein] + Nicotinamide adenine dinucleotide phosphate  (cytosol)
   Genes: SAG0014_RS14170 or SAG0014_RS22060

119. 3-hydroxyacyl-[acyl-carrier-protein] dehydratase (n-C18:0), EC 4.2.1.59
   (R)-3-Hydroxyoctadecanoyl-[acyl-carrier protein] => Water + trans-octadec-2-enoyl-[acyl-carrier protein]  (cytosol)

120. enoyl-[acyl-carrier-protein] reductase (NADH) (n-C18:0), EC 1.3.1.9
   proton + Nicotinamide adenine dinucleotide - reduced + trans-octadec-2-enoyl-[acyl-carrier protein] => Nicotinamide adenine dinucleotide + Octadecanoyl-ACP (n-C18:0ACP)  (cytosol)